Carnitine shuttle in Bacteroides thetaiotaomicron VPI-5482
Subsystem of modelJoint_HS_ALL_c400 (opencobra/cobratoolbox), a genome-scale metabolic model of Bacteroides thetaiotaomicron VPI-5482. It holds 167 reactions and 10 genes.

reaction | equation | compartment | EC | gene rule | PMID
transport of adrenyl coenzyme A into mitochondrial matrix | HSadrncoa + HScrn ⇌ HScoa + HSadrncrn | cytosol | - | 1374.1 or 1375.1 or 126129.1 | -
transport of adrenyl coenzyme A into mitochondrial matrix | HSadrncrn [cytosol] ⇌ HSadrncrn [mitochondrion] | several | - | 788.1 | -
transport of adrenyl coenzyme A into mitochondrial matrix | HScoa + HSadrncrn ⇌ HSadrncoa + HScrn | mitochondrion | - | 1376.1 | -
transport of alpha-linolenyl carnitine into the mitochondrial matrix | HScoa + HSlnlncacrn ⇌ HScrn + HSlnlncacoa | mitochondrion | - | 1376.1 | -
transport of arachidyl CoA into mitochondrial matrix | HScoa + HSarachcrn ⇌ HScrn + HSarachcoa | mitochondrion | - | 1376.1 | -
transport of arachdcoa into mitochondrial matrix | HScoa + HSarachdcrn ⇌ HScrn + HSarachdcoa | mitochondrion | - | 1376.1 | -
transport of Hexadecenoyl-CoA into mitochondrial matrix | HScoa + HShdcecrn ⇌ HScrn + HShdcoa | mitochondrion | - | 1376.1 | -
transport of Octadecenoyl-CoA into mitochondrial matrix | HScoa + HSodecrn ⇌ HScrn + HSodecoa | mitochondrion | - | 1376.1 | -
transport of cervonyl coenzyme A into mitochondrial matrix | HScoa + HSc226crn ⇌ HScrn + HSc226coa | mitochondrion | - | 1376.1 | -
CSNAT2m | HScoa + HSpcrn ⇌ HSppcoa + HScrn | mitochondrion | - | 1384.1 | -
transport of docosa-4,7,10,13,16-pentaenoyl coenzyme A  into mitochondrial matrix | HScoa + HSdcsptn1crn ⇌ HScrn + HSdcsptn1coa | mitochondrion | - | 1376.1 | -
transport of dihomo-gamma-linolenyl coenzyme A into mitochondrial matrix | HScoa + HSdlnlcgcrn ⇌ HScrn + HSdlnlcgcoa | mitochondrion | - | 1376.1 | -
DMHPTCRNCPT2 | HScoa + HSdmhptcrn ⇌ HScrn + HSdmhptcoa | mitochondrion | - | - | -
DMNONCRNCPT2 | HScoa + HSdmnoncrn ⇌ HScrn + HSdmnoncoa | mitochondrion | - | - | -
transport of gamma-linolenyl carnitine into the mitochondrial matrix | HScoa + HSlnlncgcrn ⇌ HScrn + HSlnlncgcoa | mitochondrion | - | 1376.1 | -
transport of heptadecanoyl CoA into mitochondrial matrix | HScoa + HShpdcacrn ⇌ HScrn + HShpdcacoa | mitochondrion | - | 1376.1 | -
transport of Linoelaidyl carnitine into the mitochondrial matrix | HScoa + HSlneldccrn ⇌ HScrn + HSlneldccoa | mitochondrion | - | 1376.1 | -
transport of Linoleyl carnitine into the mitochondrial matrix | HScoa + HSlnlccrn ⇌ HScrn + HSlnlccoa | mitochondrion | - | 1376.1 | -
transport of 11-octadecenoyl carnitine into the mitochondrial matrix | HScoa + HSocdececrn ⇌ HScrn + HSoctd11ecoa | mitochondrion | - | 1376.1 | -
transport of pentadecanoyl-CoA into mitochondrial matrix | HScoa + HSptdcacrn ⇌ HScrn + HSptdcacoa | mitochondrion | - | 1376.1 | -
transport of Palmitoyl CoA into mitochondrial matrix | HScoa + HSpmtcrn ⇌ HScrn + HSpmtcoa | mitochondrion | - | 1376.1 | -
transport of Stearoyl-CoA  into mitochondrial matrix | HScoa + HSstcrn ⇌ HScrn + HSstcoa | mitochondrion | - | 1376.1 | -
transport of stearidonyl coenzyme A into mitochondrial matrix | HScoa + HSstrdnccrn ⇌ HScrn + HSstrdnccoa | mitochondrion | - | 1376.1 | -
transport of Tetradecanoyl-CoA into mitochondrial matrix | HScoa + HSttdcrn ⇌ HScrn + HStdcoa | mitochondrion | - | 1376.1 | -
transport of trans-Hexadec-2-enoyl-CoA into mitochondrial matrix | HScoa + HShdd2crn ⇌ HScrn + HShdd2coa | mitochondrion | - | 1376.1 | -
transport of timnodonyl coenzyme A into mitochondrial matrix | HScoa + HStmndnccrn ⇌ HScrn + HStmndnccoa | mitochondrion | - | 1376.1 | -
ADRNCPT2 | HScoa + HSadrncrn → HSadrncoa + HScrn | mitochondrion | - | 1376.1 | -
ADRNCRNt | HSadrncrn [cytosol] → HSadrncrn [mitochondrion] | several | - | (788.1) or (788.1) | -
transport of alpha-linolenyl carnitine into the mitochondrial matrix | HScrn + HSlnlncacoa ⇌ HScoa + HSlnlncacrn | cytosol | - | 1374.1 or 1375.1 or 126129.1 | -
transport of arachidyl CoA into mitochondrial matrix | HScrn + HSarachcoa ⇌ HScoa + HSarachcrn | cytosol | - | 1374.1 or 1375.1 or 126129.1 | -
ARACHCRNt | HSarachcrn [cytosol] → HSarachcrn [mitochondrion] | several | - | 788.1 | -
ARACHCPT2 | HScoa + HSarachcrn → HScrn + HSarachcoa | mitochondrion | - | 1376.1 | -
transport of arachidyl CoA into mitochondrial matrix | HSarachcrn [cytosol] ⇌ HSarachcrn [mitochondrion] | several | - | 788.1 | -
transport of arachdcoa into mitochondrial matrix | HScrn + HSarachdcoa ⇌ HScoa + HSarachdcrn | cytosol | - | 1374.1 or 1375.1 or 126129.1 | -
transport of arachdcoa into mitochondrial matrix | HSarachdcrn [cytosol] ⇌ HSarachdcrn [mitochondrion] | several | - | 788.1 | -
C204CPT2 | HScoa + HSarachdcrn → HScrn + HSarachdcoa | mitochondrion | - | 1376.1 | -
C204CRNt | HSarachdcrn [cytosol] → HSarachdcrn [mitochondrion] | several | - | - | -
production of Palmitoylcarnitine | HScrn + HSpmtcoa ⇌ HScoa + HSpmtcrn | cytosol | - | (126129.1) or (1375.3) or (1374.1) or (1375.2) or (1375.1) or (1375.4) | -
production of palmitoleoylcarnitine | HScrn + HShdcoa ⇌ HScoa + HShdcecrn | cytosol | - | (1375.1) or (1375.3) or (1375.4) or (126129.1) or (1374.1) or (1375.2) | -
transport of Octadecenoyl-CoA into mitochondrial matrix | HScrn + HSodecoa ⇌ HScoa + HSodecrn | cytosol | - | (126129.1) or (1375.3) or (1374.1) or (1375.2) or (1375.1) or (1375.4) | -
transport of cervonyl coenzyme A into mitochondrial matrix | HScrn + HSc226coa ⇌ HScoa + HSc226crn | cytosol | - | 1374.1 or 1375.1 or 126129.1 | -
transport of cervonyl coenzyme A into mitochondrial matrix | HSc226crn [cytosol] ⇌ HSc226crn [mitochondrion] | several | - | 788.1 | -
C226CPT2 | HScoa + HSc226crn → HScrn + HSc226coa | mitochondrion | - | 1376.1 | -
C226CRNt | HSc226crn [cytosol] → HSc226crn [mitochondrion] | several | - | - | -
CSNATr | HSaccoa + HScrn ⇌ HScoa + HSacrn | cytosol | - | - | -
transport of docosa-4,7,10,13,16-pentaenoyl coenzyme A  into mitochondrial matrix | HScrn + HSdcsptn1coa ⇌ HScoa + HSdcsptn1crn | cytosol | - | 1374.1 or 1375.1 or 126129.1 | -
transport of dihomo-gamma-linolenyl coenzyme A into mitochondrial matrix | HScrn + HSdlnlcgcoa ⇌ HScoa + HSdlnlcgcrn | cytosol | - | 1374.1 or 1375.1 or 126129.1 | -
DMHPTCRNCPT1 | HScrn + HSdmhptcoa ⇌ HScoa + HSdmhptcrn | cytosol | - | - | -
DMNONCOACRNCPT1 | HScrn + HSdmnoncoa ⇌ HScoa + HSdmnoncrn | cytosol | - | - | -
production of Elaidic carnitine | HScrn + HSod2coa ⇌ HScoa + HSelaidcrn | cytosol | - | (1375.1) or (1375.3) or (1375.4) or (126129.1) or (1374.1) or (1375.2) | -
transport of gamma-linolenyl carnitine into the mitochondrial matrix | HScrn + HSlnlncgcoa ⇌ HScoa + HSlnlncgcrn | cytosol | - | 1374.1 or 1375.1 or 126129.1 | -
transport of heptadecanoyl CoA into mitochondrial matrix | HScrn + HShpdcacoa ⇌ HScoa + HShpdcacrn | cytosol | - | 1374.1 or 1375.1 or 126129.1 | -
production of Linoelaidyl carnitine | HScrn + HSlneldccoa ⇌ HScoa + HSlneldccrn | cytosol | - | (1375.1) or (1375.3) or (1375.4) or (126129.1) or (1374.1) or (1375.2) | -
transport of Linoelaidyl carnitine into the mitochondrial matrix | HScrn + HSlneldccoa ⇌ HScoa + HSlneldccrn | cytosol | - | 1374.1 or 1375.1 or 126129.1 | -
transport of Linoleyl carnitine into the mitochondrial matrix | HScrn + HSlnlccoa ⇌ HScoa + HSlnlccrn | cytosol | - | 1374.1 or 1375.1 or 126129.1 | -
transport of 11-octadecenoyl carnitine into the mitochondrial matrix | HScrn + HSoctd11ecoa ⇌ HScoa + HSocdececrn | cytosol | - | 1374.1 or 1375.1 or 126129.1 | -
transport of pentadecanoyl-CoA into mitochondrial matrix | HScrn + HSptdcacoa ⇌ HScoa + HSptdcacrn | cytosol | - | 1374.1 or 1375.1 or 126129.1 | -
transport of stearidonyl coenzyme A into mitochondrial matrix | HScrn + HSstrdnccoa ⇌ HScoa + HSstrdnccrn | cytosol | - | 1374.1 or 1375.1 or 126129.1 | -
transport of Tetradecanoyl-CoA into mitochondrial matrix | HScrn + HStdcoa ⇌ HScoa + HSttdcrn | cytosol | - | 1374.1 or 1375.1 or 126129.1 | -
transport of trans-Hexadec-2-enoyl-CoA into mitochondrial matrix | HScrn + HShdd2coa ⇌ HScoa + HShdd2crn | cytosol | - | 1374.1 or 1375.1 or 126129.1 | -
transport of timnodonyl coenzyme A into mitochondrial matrix | HScrn + HStmndnccoa ⇌ HScoa + HStmndnccrn | cytosol | - | 1374.1 or 1375.1 or 126129.1 | -
transport of timnodonyl coenzyme A into mitochondrial matrix | HStmndnccrn [cytosol] ⇌ HStmndnccrn [mitochondrion] | several | - | 788.1 | -
TMNDNCCPT2 | HScoa + HStmndnccrn → HScrn + HStmndnccoa | mitochondrion | - | 1376.1 | -
TMNDNCCRNt | HStmndnccrn [cytosol] → HStmndnccrn [mitochondrion] | several | - | 788.1 | -
C161CRN2t | HShdd2crn [cytosol] → HShdd2crn [mitochondrion] | several | - | 788.1 | -
C161CPT22 | HScoa + HShdd2crn → HScrn + HShdd2coa | mitochondrion | - | 1376.1 | -
transport of trans-Hexadec-2-enoyl-CoA into mitochondrial matrix | HShdd2crn [cytosol] ⇌ HShdd2crn [mitochondrion] | several | - | 788.1 | -
transport of Tetradecanoyl-CoA into mitochondrial matrix | HSttdcrn [cytosol] ⇌ HSttdcrn [mitochondrion] | several | - | 788.1 | -
TTDCPT2 | HScoa + HSttdcrn → HScrn + HStdcoa | mitochondrion | - | 1376.1 | -
TTDCRNt | HSttdcrn [cytosol] → HSttdcrn [mitochondrion] | several | - | 788.1 | -
transport of stearidonyl coenzyme A into mitochondrial matrix | HSstrdnccrn [cytosol] ⇌ HSstrdnccrn [mitochondrion] | several | - | 788.1 | -
STRDNCCPT2 | HScoa + HSstrdnccrn → HScrn + HSstrdnccoa | mitochondrion | - | 1376.1 | -
STRDNCCRNt | HSstrdnccrn [cytosol] → HSstrdnccrn [mitochondrion] | several | - | 788.1 | -
transport of pentadecanoyl-CoA into mitochondrial matrix | HSptdcacrn [cytosol] ⇌ HSptdcacrn [mitochondrion] | several | - | 788.1 | -
PTDCACRNCPT2 | HScoa + HSptdcacrn → HScrn + HSptdcacoa | mitochondrion | - | 1376.1 | -
PTDCACRNt | HSptdcacrn [cytosol] → HSptdcacrn [mitochondrion] | several | - | 788.1 | -
transport of 11-octadecenoyl carnitine into the mitochondrial matrix | HSocdececrn [cytosol] ⇌ HSocdececrn [mitochondrion] | several | - | 788.1 | -
transport of Linoleyl carnitine into the mitochondrial matrix | HSlnlccrn [cytosol] ⇌ HSlnlccrn [mitochondrion] | several | - | 788.1 | -
LNLCCPT2 | HScoa + HSlnlccrn → HScrn + HSlnlccoa | mitochondrion | - | 1376.1 | -
LNLCCRNt | HSlnlccrn [cytosol] → HSlnlccrn [mitochondrion] | several | - | 788.1 | -
LNELDCCRNt | HSlneldccrn [cytosol] → HSlneldccrn [mitochondrion] | several | - | 788.1 | -
LNELDCCPT2 | HScoa + HSlneldccrn → HScrn + HSlneldccoa | mitochondrion | - | 1376.1 | -
transport of Linoelaidyl carnitine into the mitochondrial matrix | HSlneldccrn [cytosol] ⇌ HSlneldccrn [mitochondrion] | several | - | 788.1 | -
HPDCACRNt | HShpdcacrn [cytosol] → HShpdcacrn [mitochondrion] | several | - | 788.1 | -
HPDCACRNCPT2 | HScoa + HShpdcacrn → HScrn + HShpdcacoa | mitochondrion | - | 1376.1 | -
transport of heptadecanoyl CoA into mitochondrial matrix | HShpdcacrn [cytosol] ⇌ HShpdcacrn [mitochondrion] | several | - | 788.1 | -
transport of gamma-linolenyl carnitine into the mitochondrial matrix | HSlnlncgcrn [cytosol] ⇌ HSlnlncgcrn [mitochondrion] | several | - | 788.1 | -
LNLNCGCPT2 | HScoa + HSlnlncgcrn → HScrn + HSlnlncgcoa | mitochondrion | - | 1376.1 | -
LNLNCGCRNt | HSlnlncgcrn [cytosol] → HSlnlncgcrn [mitochondrion] | several | - | 788.1 | -
ELAIDCRNt | HSelaidcrn [cytosol] → HSelaidcrn [mitochondrion] | several | - | 788.1 | -
ELAIDCPT2 | HScoa + HSelaidcrn → HScrn + HSod2coa | mitochondrion | - | 1376.1 | -
DMNONCRNt | HSdmnoncrn [cytosol] ⇌ HSdmnoncrn [mitochondrion] | several | - | - | -
DMHPTCRNt | HSdmhptcrn [cytosol] ⇌ HSdmhptcrn [mitochondrion] | several | - | - | -
transport of dihomo-gamma-linolenyl coenzyme A into mitochondrial matrix | HSdlnlcgcrn [cytosol] ⇌ HSdlnlcgcrn [mitochondrion] | several | - | 788.1 | -
DLNLCGCPT2 | HScoa + HSdlnlcgcrn → HScrn + HSdlnlcgcoa | mitochondrion | - | 1376.1 | -
DLNLCGCRNt | HSdlnlcgcrn [cytosol] → HSdlnlcgcrn [mitochondrion] | several | - | 788.1 | -
transport of docosa-4,7,10,13,16-pentaenoyl coenzyme A  into mitochondrial matrix | HSdcsptn1crn [cytosol] ⇌ HSdcsptn1crn [mitochondrion] | several | - | 788.1 | -
DCSPTN1CPT2 | HScoa + HSdcsptn1crn → HScrn + HSdcsptn1coa | mitochondrion | - | 1376.1 | -
DCSPTN1CRNt | HSdcsptn1crn [cytosol] → HSdcsptn1crn [mitochondrion] | several | - | 788.1 | -
transport of Octadecenoyl-CoA into mitochondrial matrix | HSodecrn [cytosol] ⇌ HSodecrn [mitochondrion] | several | - | 788.1 | -
C181CRNt | HSodecrn [cytosol] → HSodecrn [mitochondrion] | several | - | 788.1 | -
transport of Hexadecenoyl-CoA into mitochondrial matrix | HShdcecrn [cytosol] ⇌ HShdcecrn [mitochondrion] | several | - | 788.1 | -
C161CRNt | HShdcecrn [cytosol] → HShdcecrn [mitochondrion] | several | - | 788.1 | -
C160CRNt | HSpmtcrn [cytosol] → HSpmtcrn [mitochondrion] | several | - | 788.1 | -
C160CPT2 | HScoa + HSpmtcrn → HScrn + HSpmtcoa | mitochondrion | - | 1376.1 | -
transport of Palmitoyl CoA into mitochondrial matrix | HSpmtcrn [cytosol] ⇌ HSpmtcrn [mitochondrion] | several | - | 788.1 | -
transport of alpha-linolenyl carnitine into the mitochondrial matrix | HSlnlncacrn [cytosol] ⇌ HSlnlncacrn [mitochondrion] | several | - | 788.1 | -
LNLNCACPT2 | HScoa + HSlnlncacrn → HScrn + HSlnlncacoa | mitochondrion | - | 1376.1 | -
LNLNCACRNt | HSlnlncacrn [cytosol] → HSlnlncacrn [mitochondrion] | several | - | 788.1 | -
ADRNCPT1 | HSadrncoa + HScrn → HScoa + HSadrncrn | cytosol | - | (1375.1) or (1375.3) or (1375.4) or (126129.1) or (1374.1) or (1375.2) | -
ARACHCPT1 | HScrn + HSarachcoa → HScoa + HSarachcrn | cytosol | - | (1375.3) or (1374.1) or (1375.2) or (1375.4) or (1375.1) or (126129.1) | -
C161CPT12 | HScrn + HShdd2coa → HScoa + HShdd2crn | cytosol | - | (126129.1) or (1375.3) or (1375.1) or (1375.2) or (1374.1) or (1375.4) | -
C180CPT1 | HScrn + HSstcoa → HScoa + HSstcrn | cytosol | - | (1375.4) or (1375.2) or (126129.1) or (1375.1) or (1374.1) or (1375.3) | -
C180CRNt | HSstcrn [cytosol] → HSstcrn [mitochondrion] | several | - | 788.1 | -
C180CPT2 | HScoa + HSstcrn → HScrn + HSstcoa | mitochondrion | - | 1376.1 | -
transport of Stearoyl-CoA  into mitochondrial matrix | HSstcrn [cytosol] ⇌ HSstcrn [mitochondrion] | several | - | 788.1 | -
C204CPT1 | HScrn + HSarachdcoa → HScoa + HSarachdcrn | cytosol | - | (1374.1) or (1375.4) or (1375.1) or (1375.3) or (1375.2) or (126129.1) | -
C226CPT1 | HScrn + HSc226coa → HScoa + HSc226crn | cytosol | - | (126129.1) or (1375.3) or (1374.1) or (1375.2) or (1375.1) or (1375.4) | -
CLPNDCPT1 | HScrn + HSclpndcoa → HScoa + HSclpndcrn | cytosol | - | (1375.1) or (1375.3) or (1375.4) or (126129.1) or (1374.1) or (1375.2) | -
CLPNDCRNt | HSclpndcrn [cytosol] → HSclpndcrn [mitochondrion] | several | - | 788.1 | -
CLPNDCPT2 | HScoa + HSclpndcrn → HScrn + HSclpndcoa | mitochondrion | - | 1376.1 | -
CSNAT3x | HScrn + HSppcoa ⇌ HScoa + HSpcrn | compartment x | - | 1384.2 | -
PCRNtc | HSpcrn [compartment x] → HSpcrn [cytosol] | several | - | - | -
PCRNtm | HSpcrn [cytosol] → HSpcrn [mitochondrion] | several | - | - | -
DCSPTN1CPT1 | HScrn + HSdcsptn1coa → HScoa + HSdcsptn1crn | cytosol | - | (1375.1) or (1375.3) or (1375.4) or (126129.1) or (1374.1) or (1375.2) | -
DLNLCGCPT1 | HScrn + HSdlnlcgcoa → HScoa + HSdlnlcgcrn | cytosol | - | (1375.1) or (1375.3) or (1375.4) or (126129.1) or (1374.1) or (1375.2) | -
EICOSTETCPT1 | HScrn + HSeicostetcoa → HScoa + HSeicostetcrn | cytosol | - | (1375.1) or (1375.3) or (1375.4) or (126129.1) or (1374.1) or (1375.2) | -
EICOSTETCRNt | HSeicostetcrn [cytosol] → HSeicostetcrn [mitochondrion] | several | - | 788.1 | -
EICOSTETCPT2 | HScoa + HSeicostetcrn → HScrn + HSeicostetcoa | mitochondrion | - | 1376.1 | -
HEXCCPT1 | HScrn + HShexccoa → HScoa + HShexccrn | cytosol | - | (1375.1) or (1375.3) or (1375.4) or (126129.1) or (1374.1) or (1375.2) | -
HEXCCRNt | HShexccrn [cytosol] → HShexccrn [mitochondrion] | several | - | 788.1 | -
HEXCCPT2 | HScoa + HShexccrn → HScrn + HShexccoa | mitochondrion | - | 1376.1 | -
HPDCACRNCPT1 | HScrn + HShpdcacoa → HScoa + HShpdcacrn | cytosol | - | (1375.2) or (1375.3) or (1374.1) or (126129.1) or (1375.1) | -
LGNCCPT1 | HScrn + HSlgnccoa → HScoa + HSlgnccrn | cytosol | - | (1375.1) or (1375.3) or (1375.4) or (126129.1) or (1374.1) or (1375.2) | -
LGNCCRNt | HSlgnccrn [cytosol] → HSlgnccrn [mitochondrion] | several | - | 788.1 | -
LGNCCPT2 | HScoa + HSlgnccrn → HScrn + HSlgnccoa | mitochondrion | - | 1376.1 | -
LNLCCPT1 | HScrn + HSlnlccoa → HScoa + HSlnlccrn | cytosol | - | (1375.1) or (1375.3) or (1375.4) or (126129.1) or (1374.1) or (1375.2) | -
LNLNCACPT1 | HScrn + HSlnlncacoa → HScoa + HSlnlncacrn | cytosol | - | (1375.1) or (1375.3) or (1375.4) or (126129.1) or (1374.1) or (1375.2) | -
LNLNCGCPT1 | HScrn + HSlnlncgcoa → HScoa + HSlnlncgcrn | cytosol | - | (1375.1) or (1375.3) or (1375.4) or (126129.1) or (1374.1) or (1375.2) | -
NRVNCCPT1 | HScrn + HSnrvnccoa → HScoa + HSnrvnccrn | cytosol | - | (1375.1) or (1375.3) or (1375.4) or (126129.1) or (1374.1) or (1375.2) | -
NRVNCCRNt | HSnrvnccrn [cytosol] → HSnrvnccrn [mitochondrion] | several | - | 788.1 | -
NRVNCCPT2 | HScoa + HSnrvnccrn → HScrn + HSnrvnccoa | mitochondrion | - | 1376.1 | -
PTDCACRNCPT1 | HScrn + HSptdcacoa → HScoa + HSptdcacrn | cytosol | - | (1375.1) or (1375.4) or (1375.3) or (1374.1) or (126129.1) or (1375.2) | -
RTOTAL2CRNCPT1 | HScrn + HSRtotal2coa → HScoa + HSRtotal2crn | cytosol | - | (1375.1) or (1375.4) or (1375.3) or (1374.1) or (126129.1) or (1375.2) | -
RTOTAL2CRNt | HSRtotal2crn [cytosol] → HSRtotal2crn [mitochondrion] | several | - | 788.1 | -
RTOTAL2CRNCPT2 | HScoa + HSRtotal2crn → HScrn + HSRtotal2coa | mitochondrion | - | 1376.1 | -
RTOTAL3CRNCPT1 | HScrn + HSRtotal3coa → HScoa + HSRtotal3crn | cytosol | - | (1375.1) or (1375.4) or (1375.1) or (1374.1) or (126129.1) or (1375.2) | -
RTOTAL3CRNt | HSRtotal3crn [cytosol] → HSRtotal3crn [mitochondrion] | several | - | 788.1 | -
RTOTAL3CRNCPT2 | HScoa + HSRtotal3crn → HScrn + HSRtotal3coa | mitochondrion | - | 1376.1 | -
RTOTALCRNCPT1 | HScrn + HSRtotalcoa → HScoa + HSRtotalcrn | cytosol | - | (1375.1) or (1375.4) or (1375.3) or (1374.1) or (126129.1) or (1375.2) | -
RTOTALCRNt | HSRtotalcrn [cytosol] → HSRtotalcrn [mitochondrion] | several | - | 788.1 | -
RTOTALCRNCPT2 | HScoa + HSRtotalcrn → HScrn + HSRtotalcoa | mitochondrion | - | 1376.1 | -
STRDNCCPT1 | HScrn + HSstrdnccoa → HScoa + HSstrdnccrn | cytosol | - | (1375.1) or (1375.3) or (1375.4) or (126129.1) or (1374.1) or (1375.2) | -
TETPENT3CPT1 | HScrn + HStetpent3coa → HScoa + HStetpent3crn | cytosol | - | (1375.1) or (1375.3) or (1375.4) or (126129.1) or (1374.1) or (1375.2) | -
TETPENT3CRNt | HStetpent3crn [cytosol] → HStetpent3crn [mitochondrion] | several | - | 788.1 | -
TETPENT3CPT2 | HScoa + HStetpent3crn → HScrn + HStetpent3coa | mitochondrion | - | 1376.1 | -
TETPENT6CPT1 | HScrn + HStetpent6coa → HScoa + HStetpent6crn | cytosol | - | (1375.1) or (1375.3) or (1375.4) or (126129.1) or (1374.1) or (1375.2) | -
TETPENT6CRNt | HStetpent6crn [cytosol] → HStetpent6crn [mitochondrion] | several | - | 788.1 | -
TETPENT6CPT2 | HScoa + HStetpent6crn → HScrn + HStetpent6coa | mitochondrion | - | 1376.1 | -
TETTET6CPT1 | HScrn + HStettet6coa → HScoa + HStettet6crn | cytosol | - | (1375.1) or (1375.3) or (1375.4) or (126129.1) or (1374.1) or (1375.2) | -
TETTET6CRNt | HStettet6crn [cytosol] → HStettet6crn [mitochondrion] | several | - | 788.1 | -
TETTET6CPT2 | HScoa + HStettet6crn → HScrn + HStettet6coa | mitochondrion | - | 1376.1 | -
TMNDNCCPT1 | HScrn + HStmndnccoa → HScoa + HStmndnccrn | cytosol | - | (1375.1) or (1375.3) or (1375.4) or (126129.1) or (1374.1) or (1375.2) | -
TTDCPT1 | HScrn + HStdcoa → HScoa + HSttdcrn | cytosol | - | (1375.1) or (1375.3) or (1374.1) or (1375.2) or (126129.1) or (1375.4) | -
VACCCPT1 | HScrn + HSvacccoa → HScoa + HSvacccrn | cytosol | - | (1375.1) or (1375.3) or (1375.4) or (126129.1) or (1374.1) or (1375.2) | -
VACCCRNt | HSvacccrn [cytosol] → HSvacccrn [mitochondrion] | several | - | 788.1 | -
VACCCPT2 | HScoa + HSvacccrn → HScrn + HSvacccoa | mitochondrion | - | 1376.1 | -

Genes: 1374.1, 1375.1, 126129.1, 788.1, 1376.1, 1375.3, 1375.4, 1375.2, 1384.1, 1384.2